One subsystem of Path2Models BMID000000142127, a genome-scale metabolic model of Tetrapisispora blattae (strain ATCC 34711 / CBS 6284 / DSM 70876 / NBRC 10599 / NRRL Y-10934 / UCD 77-7): 3 reactions and 2 genes.
The model assigns no subsystems; reactions are grouped by the KEGG pathway of their KEGG reaction, so a group may be only a fragment of its pathway. Arrows are two-way because the pipeline did not curate directions.

1. farnesyl-diphosphate:farnesyl-diphosphate farnesyltransferase, EC 2.5.1.-, 2.5.1.103, 2.5.1.21, 2.5.1.96
   2 Farnesyl diphosphate <-> diphosphate(3-) + presqualene diphosphate  (intracellular)
   Genes: ERG9 [TBLA_0D03330]
   KEGG R00702

2. presqualene-diphosphate diphosphate-lyase (reducing, squalene-forming), EC 1.3.1.-, 1.3.1.96, 2.5.1.21
   H(+) + presqualene diphosphate + NADPH <-> diphosphate(3-) + squalene + NADP(+)  (intracellular)
   Genes: ERG9 [TBLA_0D03330]
   KEGG R02872

3. squalene,NADPH:oxygen oxidoreductase (2,3-epoxidizing), EC 1.14.13.132, 1.14.99.7
   H(+) + squalene + dioxygen + NADPH <-> (S)-2,3-epoxysqualene + H2O + NADP(+)  (intracellular)
   Genes: TBLA0C05980 [TBLA_0C05980]
   KEGG R02874

Genes: ERG9, TBLA0C05980

Subsystem: Sesquiterpenoid and triterpenoid biosynthesis